8-amino-7-oxononanoate biosynthesis IV in an organism or community that the file does not name
Subsystem of L_lactis_NZ9000 (DriesClose/Validation-PaRMMoSaHN), a genome-scale metabolic model of an organism or community that the file does not name. It holds 28 reactions and 4 genes.

1. 6-Carboxyhexanoyl-CoA:L-alanine C-carboxyhexanoyltransferase (decarboxylating) (rxn02297_c0), EC 2.3.1.47
   H+ + L-Alanine + Pimeloyl-CoA -> CO2 + CoA + 8-Amino-7-oxononanoate  (cytosol)

2. Dodecanoyl-[acyl-carrier protein]:malonyl-CoA C-acyltransferase(decarboxylating, oxoacyl- and enoyl-reducing) (rxn05324_c0), EC 1.3.1.9
   H+ + NADH + (2E)-Dodecenoyl-[acp] -> NAD + Dodecanoyl-ACP  (cytosol)
   Genes: KDHFCO_02875 or KDHFCO_09475

3. (3R)-3-Hydroxybutanoyl-[acyl-carrier-protein] hydro-lyase (rxn05329_c0), EC 4.2.1.59, 4.2.1.58, 4.2.1.60, 4.2.1.61
   (R)-3-Hydroxybutanoyl-[acyl-carrier protein] -> H2O + But-2-enoyl-[acyl-carrier protein]  (cytosol)
   Genes: KDHFCO_02870 or KDHFCO_09235

4. Butyryl-[acyl-carrier protein]:malonyl-CoA C-acyltransferase(decarboxylating, oxoacyl- and enoyl-reducing) (rxn05322_c0), EC 1.3.1.9
   H+ + NADH + But-2-enoyl-[acyl-carrier protein] -> NAD + Butyryl-ACP  (cytosol)
   Genes: KDHFCO_02875 or KDHFCO_09475

5. 3-hydroxyacyl-[acyl-carrier-protein] dehydratase (n-C4:0) (rxn07981_c0), EC 4.2.1.59, 4.2.1.58, 4.2.1.60, 4.2.1.61
   (R)-3-Hydroxyacyl-[acyl-carrier protein] <-> H2O + But-2-enoyl-[acyl-carrier protein]  (cytosol)
   Genes: KDHFCO_02870 or KDHFCO_09235

6. (3R)-3-Hydroxybutanoyl-[acyl-carrier-protein] hydro-lyase (rxn05330_c0), EC 4.2.1.59, 4.2.1.58, 4.2.1.60, 4.2.1.61
   D-3-Hydroxyhexanoyl-[acp] <-> H2O + (2E)-Hexenoyl-[acp]  (cytosol)
   Genes: KDHFCO_02870 or KDHFCO_09235 or KDHFCO_09475

7. Hexanoyl-[acyl-carrier protein]:malonyl-CoA C-acyltransferase(decarboxylating, oxoacyl- and enoyl-reducing) (rxn05326_c0), EC 1.3.1.9
   H+ + NADH + (2E)-Hexenoyl-[acp] -> NAD + Hexanoyl-ACP  (cytosol)
   Genes: KDHFCO_02875 or KDHFCO_09475

8. (3R)-3-Hydroxypalmitoyl-[acyl-carrier-protein] hydro-lyase (rxn05332_c0), EC 4.2.1.59, 4.2.1.58, 4.2.1.60, 4.2.1.61
   R-3-hydroxypalmitoyl-acyl-carrierprotein- <-> H2O + (2E)-Hexadecenoyl-[acp]  (cytosol)
   Genes: KDHFCO_02870 or KDHFCO_09235 or KDHFCO_09475

9. Hexadecanoyl-[acyl-carrier protein]:malonyl-CoA C-acyltransferase(decarboxylating, oxoacyl- and enoyl-reducing) (rxn05328_c0), EC 1.3.1.9
   H+ + NADH + (2E)-Hexadecenoyl-[acp] -> NAD + hexadecanoyl-acp  (cytosol)
   Genes: KDHFCO_02875 or KDHFCO_09475

10. trans hexadecenoyl-[acp] reductase (rxn08392_c0), EC 1.3.1.9
   H+ + NADH + (2E)-Hexadecenoyl-[acp] -> NAD + Palmitoyl-ACP  (cytosol)
   Genes: KDHFCO_02875

11. (3R)-3-Hydroxybutanoyl-[acyl-carrier-protein] hydro-lyase (rxn05333_c0), EC 4.2.1.59, 4.2.1.58, 4.2.1.60, 4.2.1.61
   (R)-3-Hydroxydecanoyl-[acyl-carrier protein] <-> H2O + (2E)-Decenoyl-[acp]  (cytosol)
   Genes: KDHFCO_02870 or KDHFCO_09235 or KDHFCO_09475

12. Decanoyl-[acyl-carrier protein]:malonyl-CoA C-acyltransferase(decarboxylating, oxoacyl- and enoyl-reducing) (rxn05327_c0), EC 1.3.1.9
   H+ + NADH + (2E)-Decenoyl-[acp] -> NAD + Decanoyl-ACP  (cytosol)
   Genes: KDHFCO_02875 or KDHFCO_09475

13. (3R)-3-Hydroxybutanoyl-[acyl-carrier-protein] hydro-lyase (rxn05334_c0), EC 4.2.1.59, 4.2.1.58, 4.2.1.60, 4.2.1.61
   (R)-3-Hydroxyoctanoyl-[acyl-carrier protein] -> H2O + (2E)-Octenoyl-[acp]  (cytosol)
   Genes: KDHFCO_02870 or KDHFCO_09235 or KDHFCO_09475

14. Octanoyl-[acyl-carrier protein]:malonyl-CoA C-acyltransferase(decarboxylating, oxoacyl- and enoyl-reducing) (rxn05325_c0), EC 1.3.1.9
   H+ + NADH + (2E)-Octenoyl-[acp] -> NAD + Octanoyl-ACP  (cytosol)
   Genes: KDHFCO_02875 or KDHFCO_09475

15. (3R)-3-Hydroxypalmitoyl-[acyl-carrier-protein] hydro-lyase (rxn05335_c0), EC 4.2.1.59, 4.2.1.58, 4.2.1.60, 4.2.1.61
   HMA <-> H2O + (2E)-Tetradecenoyl-[acp]  (cytosol)
   Genes: KDHFCO_02870 or KDHFCO_09235 or KDHFCO_09475

16. Tetradecanoyl-[acyl-carrier protein]:malonyl-CoA C-acyltransferase(decarboxylating, oxoacyl- and enoyl-reducing) (rxn05323_c0), EC 1.3.1.9
   H+ + NADH + (2E)-Tetradecenoyl-[acp] -> NAD + Myristoyl-ACP  (cytosol)
   Genes: KDHFCO_02875 or KDHFCO_09475

17. acyl-[acyl-carrier-protein]:NAD+ oxidoreductase (rxn05994_c0), EC 1.3.1.9
   H+ + NADH + trans-2,3-Dehydroacyl-[acyl-carrier protein] -> NAD + Acyl-[acyl-carrier protein]  (cytosol)
   Genes: KDHFCO_02875

18. (3R)-3-Hydroxypalmitoyl-[acyl-carrier protein] hydro-lyase (rxn06698_c0), EC 4.2.1.59, 4.2.1.58, 4.2.1.60, 4.2.1.61
   R-3-hydroxypalmitoyl-acyl-carrierprotein- <-> H2O + 2-Hexadecenoyl-[acyl-carrier protein]  (cytosol)
   Genes: KDHFCO_02870 or KDHFCO_09235

19. rxn07579 (rxn07579_c0), EC 1.3.1.9
   H+ + NADH + (2E)-Octadecenoyl-[acp] -> NAD + Stearoyl-[acyl-carrier protein]  (cytosol)
   Genes: KDHFCO_02875

20. 3-hydroxyacyl-[acyl-carrier-protein] dehydratase (n-C12:1) (rxn07976_c0), EC 4.2.1.59, 4.2.1.58, 4.2.1.60, 4.2.1.61
   (R)-3-hydroxy-cis-dodec-5-enoyl-[acyl-carrier protein] -> H2O + trans-3-cis-5-dodecenoyl-[acyl-carrier protein]  (cytosol)
   Genes: KDHFCO_02870 or KDHFCO_09235

21. enoyl-[acyl-carrier-protein] reductase (NADH) (n-C12:1) (rxn08386_c0), EC 1.3.1.9
   H+ + NADH + trans-3-cis-5-dodecenoyl-[acyl-carrier protein] <-> NAD + cis-dodec-5-enoyl-[acyl-carrier protein]  (cytosol)
   Genes: KDHFCO_02875

22. 3-hydroxyacyl-[acyl-carrier-protein] dehydratase (n-C14:1) (rxn07977_c0), EC 4.2.1.59, 4.2.1.58, 4.2.1.60, 4.2.1.61
   (R)-3-hydroxy-cis-myristol-7-eoyl-[acyl-carrier protein] -> H2O + trans-3-cis-7-myristoleoyl-[acyl-carrier protein]  (cytosol)
   Genes: KDHFCO_02870 or KDHFCO_09235

23. enoyl-[acyl-carrier-protein] reductase (NADH) (n-C14:1) (rxn08390_c0), EC 1.3.1.9
   H+ + NADH + trans-3-cis-7-myristoleoyl-[acyl-carrier protein] <-> NAD + Tetradecenoyl-ACP  (cytosol)
   Genes: KDHFCO_02875

24. 3-hydroxyacyl-[acyl-carrier-protein] dehydratase (n-C16:1) (rxn07978_c0), EC 4.2.1.59, 4.2.1.58, 4.2.1.60, 4.2.1.61
   (R)-3-hydroxy-cis-palm-9-eoyl-[acyl-carrier protein] -> H2O + trans-3-cis-9-palmitoleoyl-[acyl-carrier protein]  (cytosol)
   Genes: KDHFCO_02870 or KDHFCO_09235

25. enoyl-[acyl-carrier-protein] reductase (NADH) (n-C16:1) (rxn08394_c0), EC 1.3.1.9
   H+ + NADH + trans-3-cis-9-palmitoleoyl-[acyl-carrier protein] <-> NAD + Hexadecenoyl-ACP  (cytosol)
   Genes: KDHFCO_02875

26. 3-hydroxyacyl-[acyl-carrier-protein] dehydratase (n-C18:0) (rxn07979_c0), EC 4.2.1.59, 4.2.1.58, 4.2.1.60, 4.2.1.61
   R-3-Hydroxyoctadecanoyl-acyl-carrierprotein- -> H2O + trans-octadec-2-enoyl-[acyl-carrier protein]  (cytosol)
   Genes: KDHFCO_02870 or KDHFCO_09235

27. 3-hydroxyacyl-[acyl-carrier-protein] dehydratase (n-C18:1) (rxn07980_c0), EC 4.2.1.59, 4.2.1.58, 4.2.1.60, 4.2.1.61
   (R)-3-hydroxy-cis-vacc-11-enoyl-[acyl-carrier protein] -> H2O + trans-3-cis-11-vacceoyl-[acyl-carrier protein]  (cytosol)
   Genes: KDHFCO_02870 or KDHFCO_09235

28. enoyl-[acyl-carrier-protein] reductase (NADH) (n-C18:1) (rxn08398_c0), EC 1.3.1.9
   H+ + NADH + trans-3-cis-11-vacceoyl-[acyl-carrier protein] <-> NAD + Octadecenoyl-ACP  (cytosol)
   Genes: KDHFCO_02875